4-ethylphenol degradation (anaerobic) in an organism or community that the file does not name
Subsystem of GCA_010120595.1 (dienerlab/2026_strain_course), a genome-scale metabolic model of an organism or community that the file does not name. It holds 19 reactions.

- CoA + 3-Oxoadipyl-CoA -> Acetyl-CoA + Succinyl-CoA in the cytosol. Succinyl-CoA:acetyl-CoA C-acyltransferase (EC 2.3.1.16, 2.3.1.9), no gene assigned.
- Acetyl-CoA + Propionyl-CoA <-> CoA + 2-Methylacetoacetyl-CoA in the cytosol. acetyl-CoA:propanoyl-CoA 2-C-acetyltransferase (EC 2.3.1.16, 2.3.1.9), no gene assigned.
- Acetyl-CoA + Butyryl-CoA <-> CoA + 3-Oxohexanoyl-CoA in the cytosol. butanoyl-CoA:acetyl-CoA C-butanoyltransferase (EC 2.3.1.16, 2.3.1.9), no gene assigned.
- Acetyl-CoA + Octanoyl-CoA <-> CoA + 3-Oxodecanoyl-CoA in the cytosol. Octanoyl-CoA:acetyl-CoA C-acyltransferase (EC 2.3.1.16, 2.3.1.9), no gene assigned.
- Acetyl-CoA + Myristoyl-CoA <-> CoA + 3-Oxopalmitoyl-CoA in the cytosol. myristoyl-CoA:acetylCoA C-myristoyltransferase (EC 2.3.1.16, 2.3.1.9), no gene assigned.
- Acetyl-CoA + Decanoyl-CoA <-> CoA + 3-Oxododecanoyl-CoA in the cytosol. Decanoyl-CoA:acetyl-CoA C-acyltransferase (EC 2.3.1.16, 2.3.1.9), no gene assigned.
- Acetyl-CoA + Hexanoyl-CoA <-> CoA + 3-Oxooctanoyl-CoA in the cytosol. Hexanoyl-CoA:acetyl-CoA C-acyltransferase (EC 2.3.1.16, 2.3.1.9), no gene assigned.
- CoA + Benzoyl acetyl-CoA <-> H+ + Acetyl-CoA + Benzoyl-CoA in the cytosol. rxn03796 (EC 2.3.1.16, 2.3.1.9), no gene assigned.
- Acetyl-CoA + Acyl-CoA <-> CoA + 3-Oxoacyl-CoA in the cytosol. Acyl-CoA:acetyl-CoA C-acyltransferase (EC 2.3.1.16, 2.3.1.9), no gene assigned.
- Acetyl-CoA + Lauroyl-CoA <-> CoA + 3-Oxotetradecanoyl-CoA in the cytosol. Lauroyl-CoA:acetyl-CoA C-acyltransferase (EC 2.3.1.16, 2.3.1.9), no gene assigned.
- Acetyl-CoA + OPC6-CoA <-> CoA + 3-Oxo-OPC8-CoA in the cytosol. rxn07681 (EC 2.3.1.16, 2.3.1.9), no gene assigned.
- Acetyl-CoA + OPC4-CoA <-> CoA + 3-Oxo-OPC6-CoA in the cytosol. rxn07685 (EC 2.3.1.16, 2.3.1.9), no gene assigned.
- Acetyl-CoA + (+)-7-Isojasmonic acid CoA <-> CoA + 3-Oxo-OPC4-CoA in the cytosol. rxn07689 (EC 2.3.1.16, 2.3.1.9), no gene assigned.
- Acetyl-CoA + (4Z,7Z,10Z,13Z,16Z,19Z)-Docosahexaenoyl-CoA <-> CoA + (6Z,9Z,12Z,15Z,18Z,21Z)-3-Oxotetracosahexa-6,9,12,15,18,21-enoyl-CoA in the cytosol. rxn07727 (EC 2.3.1.16, 2.3.1.9), no gene assigned.
- Acetyl-CoA + (4Z,7Z,10Z,13Z,16Z)-Docosapentaenoyl-CoA <-> CoA + (6Z,9Z,12Z,15Z,18Z)-3-Oxotetracosapenta-6,9,12,15,18-enoyl-CoA in the cytosol. rxn07743 (EC 2.3.1.16, 2.3.1.9), no gene assigned.
- CoA + 7-Methyl-3-oxo-6-octenoyl-CoA <-> Acetyl-CoA + 5-Methylhex-4-enoyl-CoA in the cytosol. 7-methyl-3-oxo-6-octenoyl-CoA:acetyl-CoA C-acyltransferase (EC 2.3.1.16, 2.3.1.9), no gene assigned.
- CoA + 5-Methyl-3-oxo-4-hexenoyl-CoA <-> H+ + Acetyl-CoA + Dimethylacryloyl-CoA in the cytosol. 3-methylcrotonyl-CoA:acetyl-CoA C-acyltransferase (EC 2.3.1.16, 2.3.1.9), no gene assigned.
- CoA + 3alpha,7alpha-Dihydroxy-5beta-24-oxocholestanoyl-CoA -> Propionyl-CoA + Chenodeoxyglycocholoyl-CoA in the cytosol. acetyl-CoA C-acyltransferase, putative / 3-ketoacyl-CoA thiolase, putative (EC 2.3.1.16, 2.3.1.9), no gene assigned.
- CoA + 3-Oxostearoyl-CoA -> H+ + Acetyl-CoA + Palmitoyl-CoA in the cytosol. 3-ketoacyl-CoA thiolase (EC 2.3.1.16, 2.3.1.9), no gene assigned.